MetaCyc:Rubisco shunt in an organism or community that the file does not name
Subsystem of Model Exported from COBRA Toolbox (emilpaulitz/PCM), a genome-scale metabolic model of an organism or community that the file does not name. It holds 7 reactions and 14 genes.

1. 2-phospho-D-glycerate hydro-lyase (phosphoenolpyruvate-forming), EC 4.2.1.11
   2-Phosphoglycerate <-> H2O, water + Phosphoenolpyruvate  (chloroplast)
   Genes: AXG93_2839s1230 or lcl_LVLJ01003949.1_prot_OAE19027.1_7690

2. RuBisCO, EC 4.1.1.39
   H2O, water + CO2, carbon dioxide + Ribulose 1,5-bisphosphate -> 2 H+, proton + 2 3-Phosphoglycerate + rubisco carboxylation/oxygenation constraint  (chloroplast)
   Genes: (lcl_NC_042505.1_prot_YP_009646821.1_36 and At1g67090) or (lcl_NC_042505.1_prot_YP_009646821.1_36 and At5g38410) or (lcl_NC_042505.1_prot_YP_009646821.1_36 and At5g38420) or (lcl_NC_042505.1_prot_YP_009646821.1_36 and At5g38430)
   KEGG R00024

3. D-Fructose 6-phosphate:D-glyceraldehyde-3-phosphate glycolaldehyde transferase, EC 2.2.1.1
   D-Fructose 6-phosphate + Glyceraldehyde 3-phosphate <-> 2 H+, proton + Xylulose 5-phosphate + Erythrose 4-phosphate  (chloroplast)

4. Pyr kinase, EC 2.7.1.40
   Adenosine 5-diphosphate + Phosphoenolpyruvate + H+, proton -> Adenosine 5-triphosphate + Pyruvate  (chloroplast)
   Genes: (At1g32440 and At3g22960) or (At3g22960 and At5g52920)
   KEGG R00200

5. Ru5P kinase, EC 2.7.1.19
   Adenosine 5-triphosphate + Ribulose 5-phosphate -> Adenosine 5-diphosphate + H+, proton + Ribulose 1,5-bisphosphate  (chloroplast)
   Genes: AXG93_4225s1160 or lcl_LVLJ01000057.1_prot_OAE35813.1_13190
   KEGG R01523

6. D-Ribulose-5-phosphate 3-epimerase, EC 5.1.3.1
   Ribulose 5-phosphate <-> Xylulose 5-phosphate  (chloroplast)
   Genes: lcl_LVLJ01000267.1_prot_OAE35085.1_16975

7. D-phosphoglycerate 2,3-phosphomutase, EC 5.4.2.11, 5.4.2.12
   2-Phosphoglycerate <-> 3-Phosphoglycerate  (chloroplast)
   Genes: AXG93_4170s1030

Genes: AXG93_2839s1230, lcl_LVLJ01003949.1_prot_OAE19027.1_7690, AXG93_4170s1030, lcl_LVLJ01000267.1_prot_OAE35085.1_16975, At1g32440, At3g22960, At5g52920, lcl_NC_042505.1_prot_YP_009646821.1_36, At1g67090, At5g38410, At5g38420, At5g38430, AXG93_4225s1160, lcl_LVLJ01000057.1_prot_OAE35813.1_13190